525284.18 (emmamglass/PATHGENN): Sphingolipid metabolism
Organism: Gardnerella vaginalis ATCC 14019
3 reactions and 6 genes.
The model file names no subsystems; reactions are grouped by the subsystem or pathway that their identifiers have in BiGG, VMH, KEGG or MetaCyc, so a group may be only a fragment of its pathway.
Identifiers like bbp:BBPR_0482 are KEGG genes, often of other species, which seem to stand in for this genome's matching genes.

1. R06099 (rxn15402_c), EC 3.2.1.23
   LacCer + H2O <-> alpha-D-Galactose + Glucocerebroside  (cytosol)
   Genes: bbp:BBPR_0482 or alus:STSP2_02529 or lrs:PX52LOC_03356 or gvg:HMPREF0421_20100

2. Sulfatide sulfohydrolase (rxn06798_c), EC 3.1.6.1, 3.1.6.8
   Sulfatide + H2O <-> Cerebroside + Sulfate + H+  (cytosol)
   Genes: vir:X953_15095

3. Acylneuraminyl hydrolase (rxn15443_c), EC 3.2.1.18
   5-acetamido-3,5-dideoxy-D-glycero-beta-D-galacto-non-2-ulopyranosonate + Cerebroside <-> GM4 + H2O  (cytosol)
   Genes: gvg:HMPREF0421_20186

Genes: bbp:BBPR_0482, alus:STSP2_02529, lrs:PX52LOC_03356, gvg:HMPREF0421_20100, vir:X953_15095, gvg:HMPREF0421_20186